Triacylglycerol Degradation TG(20:1(13Z)/22:0/20:1(13Z)) (SMP0013891, PW014755)

Organism: Arabidopsis thaliana
Category: Metabolic

Summary
In higher plants, the primary seed storage reserve is triacylglycerol rather than carbohydrates. Thus, triacylglycerol degradation is an important pathway from which plants obtain energy for growth. First, triacylglycerol lipase, an enzyme localized to the oil body (storage vacuole) membrane, catalyzes the conversion of a triglyceride into a 1,2-diglyceride. Second, the predicted enzyme diglyceride lipase (coloured orange in the image) is theorized to catalyze the conversion of a 1,2-diglyceride iinto a 2-acylglycerol. Third, a 2-acylglycerol is spontaneously converted into a 1-monoglyceride. Fourth, acylhydrolase catalyzes the conversion of a 1-monoglyceride into glycerol. Fifth, glycerol kinase catalyzes the conversion of glycerol into glycerol 3-phosphate. Sixth, glycerol-3-phosphate dehydrogenase (coloured dark green in the image), localized to the mitochondrial inner membrane, catalyzes the conversion of glycerol 3-phosphate into glycerone phosphate.

Reactions
1. Water + TG(20:1(13Z)/22:0/20:1(13Z)) => Hydrogen Ion + DG(20:1(13Z)/22:0/0:0) + Paullinic acid; catalyst: triacylglycerol lipase (SDP1); EC 3.1.1.3
2. Water + DG(20:1(13Z)/22:0/0:0) => MG(0:0/22:0/0:0) + Hydrogen Ion + Paullinic acid; catalyst: diglyceride lipase (?); EC 3.1.1.34/3.1.1.79
3. MG(0:0/22:0/0:0) => MG(22:0/0:0/0:0); spontaneous
4. Water + MG(22:0/0:0/0:0) => Glycerol + Hydrogen Ion + Behenic acid; catalyst: acylhydrolase (DSEL); EC 3.1.1.23
5. Glycerol + Adenosine triphosphate <=> Adenosine diphosphate + Hydrogen Ion + Glycerol 3-phosphate; catalyst: glycerol kinase (NHO1); EC 2.7.1.30
6. Transport: Glycerol 3-phosphate [Cytosol] => Glycerol 3-phosphate [Mitochondrial Inner Membrane]; transporter: glycerol 3-phosphate transporter (?)
7. Glycerol 3-phosphate + an electron-transfer quinone => Glycerone phosphate + electron-transfer quinol; catalyst: glycerol-3-phosphate dehydrogenase (SDP6); EC 1.1.5.3

Linked pathways
diacylglycerol and triacylglycerol biosynthesis via TG(20:1(13Z)/22:0/20:1(13Z))

Proteins
glycerol kinase (NHO1, Q9M8L4); acylhydrolase (DSEL, O49523); glycerol 3-phosphate transporter (?, Z0Z000); glycerol-3-phosphate dehydrogenase (SDP6, Q9SS48); diglyceride lipase (?, Z0Z000); triacylglycerol lipase (SDP1, Q9LZA6)

Metabolites
Adenosine diphosphate; Adenosine triphosphate; Behenic acid; DG(20:1(13Z)/22:0/0:0); Glycerol; Glycerol 3-phosphate; Glycerone phosphate; Hydrogen Ion; MG(0:0/22:0/0:0); MG(22:0/0:0/0:0); Paullinic acid; TG(20:1(13Z)/22:0/20:1(13Z)); Water; an electron-transfer quinone; electron-transfer quinol

References
PMID 22303259, PMID 21477884, PMID 14756771, PMID 12586344